Selenocompound metabolism in Candidatus Portiera aleyrodidarum TV
Subsystem of Path2Models BMID000000142825, a genome-scale metabolic model of Candidatus Portiera aleyrodidarum TV. It holds 3 reactions and 2 genes.
The model assigns no subsystems; reactions are grouped by the KEGG pathway of their KEGG reaction, so a group may be only a fragment of its pathway. Arrows are two-way because the pipeline did not curate directions.

1. L-selenocysteine selenide-lyase (L-alanine-forming), EC 4.4.1.16
   H(+) + L-alanine zwitterion + an oxidized electron acceptor + hydrogen selenide ⇌ AH2 + L-selenocysteine zwitterion  (intracellular)
   Genes: PalTV_179

2. Se-methyl-L-selenocysteine methaneselenol-lyase (deaminating; pyruvate-forming), EC 4.4.1.16
   H2O + Se-methyl-L-selenocysteine zwitterion ⇌ NH4(+) + pyruvate + methylselenol  (intracellular)
   Genes: PalTV_179

3. 5-methyltetrahydropteroyltri-L-glutamate:L-selenohomocysteine Se-methyltransferase, EC 2.1.1.13, 2.1.1.14
   5 H(+) + L-selenomethionine + tetrahydropteroyltri-L-glutamate(4-) ⇌ 5 H(+) + selenohomocysteine + 5-methyltetrahydropteroyltri-L-glutamate(4-)  (intracellular)
   Genes: PalTV_028